blankName (saracardoso/Metabolic_Models): Tyrosine metabolism
Organism: Homo sapiens
53 reactions and 40 genes.

1. MAR04681, EC 4.1.1.28
   H+ + phenylalanine -> CO2 + phenethylamine  (cytosol)
   Genes: DDC Closed in the default model.

2. MAR04682, EC 1.4.3.4, 1.4.3.21
   H2O + O2 + phenethylamine -> H+ + H2O2 + NH3 + phenylacetaldehyde  (cytosol)
   Genes: AOC1 or MAOB or AOC3 or AOC2 or MAOA Closed in the default model.

3. MAR04683, EC 1.2.1.5, 1.2.1.39
   H2O + NAD+ + phenylacetaldehyde -> 2 H+ + NADH + phenylacetate  (cytosol)
   Genes: ALDH3B1 or ALDH3A1 or ALDH3B2 or ALDH1A3
   Evidence: PMID 15230339 Closed in the default model.

4. MAR04686, EC 1.2.1.5
   2 H+ + NADPH + phenylacetate -> H2O + NADP+ + phenylacetaldehyde  (cytosol)
   Genes: ALDH3B1 or ALDH3A1 or ALDH3B2 or ALDH1A3
   Evidence: PMID 17379813, 18621017 Closed in the default model.

5. Formation of Tyraminium
   H+ + NADPH + O2 + phenethylamine -> H2O + NADP+ + tyramine  (cytosol)
   Evidence: PMID 23683503 Closed in the default model.

6. MAR08535, EC 2.8.2.1
   PAPS + tyramine -> H+ + PAP + tyramine-O-sulfate  (cytosol)
   Genes: SULT1A1 or SULT1A2 or SULT1A4 or SULT1A3 Closed in the default model.

7. Formation of Dopamine
   H+ + NADPH + O2 + tyramine -> dopamine + H2O + NADP+  (cytosol)
   Evidence: PMID 23683503 Closed in the default model.

8. MAR07689, EC 2.8.2.1
   dopamine + PAPS -> dopamine-3-O-sulfate + H+ + PAP  (cytosol)
   Genes: SULT1A1 or SULT1A2 or SULT1A4 or SULT1A3

9. Dopamine 4-O-Sulfotransferase, EC 2.8.2.1
   dopamine + PAPS -> H+ + PAP + Dopamine 4-O-Sulphate  (cytosol)
   Genes: SULT1A1 or SULT1A3
   Evidence: PMID 23683503

10. Dopamine 4-O-Glucuronidation, EC 2.4.1.17
   dopamine + UDP-glucuronate -> H+ + UDP + Dopamine-4-O-Glucuronide  (cytosol)
   Genes: (CHPF and CHSY1) or CSGALNACT1 or CSGALNACT2 or CHSY3
   Evidence: PMID 19116261 Closed in the default model.

11. Dopamine 3-O-Glucuronidation, EC 2.4.1.17
   dopamine + UDP-glucuronate -> H+ + UDP + Dopamine-3-O-Glucuronide  (cytosol)
   Genes: (CHPF and CHSY1) or CSGALNACT1 or CSGALNACT2 or CHSY3
   Evidence: PMID 23683503 Closed in the default model.

12. Tyrosinase: Dopamine Oxidation, EC 1.14.18.1
   2 dopamine + O2 -> 2 dopamine-O-quinone + 2 H2O  (cytosol)
   Genes: TYR
   Evidence: PMID 10563835 Closed in the default model.

13. Dopamine-O-Quinone Cysteine Addition
   cysteine + dopamine-O-quinone -> 5-S-Cysteinyldopamine  (cytosol)
   Evidence: PMID 9952424 Closed in the default model.

14. MAR04702, EC 4.1.1.-
   homogentisate + NADPH + O2 -> CO2 + gentisate aldehyde + H2O + NADP+  (cytosol)

15. MAR04703, EC 1.2.1.29
   gentisate aldehyde + H2O + NAD+ -> 2,5-dihydroxybenzoate + 2 H+ + NADH  (cytosol)
   Genes: AOX1
   Evidence: PMID 11569919, 16143537

16. MAR04704, EC 1.2.3.1
   gentisate aldehyde + H2O + O2 -> 2,5-dihydroxybenzoate + H+ + H2O2  (cytosol)
   Genes: AOX1
   Evidence: PMID 11569919, 16143537 Closed in the default model.

17. MAR07701, EC 1.11.1.-, 1.6.3.1
   H+ + NADPH + O2 -> H2O2 + NADP+  (cytosol)
   Genes: DUOX1 or DUOX2 Closed in the default model.

18. MAR08094
   noradrenaline + PAPS -> H+ + norepinephrine sulfate + PAP  (cytosol)
   Genes: SULT1A3

19. MAR08529, EC 1.4.3.6, 1.4.3.21, 1.4.3.22
   H2O + methylamine + O2 -> formaldehyde + H+ + H2O2 + NH3  (cytosol)
   Genes: AOC1 or AOC3 or AOC2 Closed in the default model.

20. MAR03935, EC 4.4.1.22
   formaldehyde + GSH -> hydroxymethylglutathione  (cytosol)
   Genes: HMGCL Closed in the default model.

21. MAR08530, EC 1.1.1.1
   formaldehyde + GSH + NAD+ -> formylglutathione + H+ + NADH  (cytosol)
   Genes: ADHFE1 or ADH6 or ADH1A or ADH7 or ADH1B or ADH5 or ADH4 or ADH1C Closed in the default model.

22. MAR08534, EC 2.8.2.1
   PAPS + triiodothyronine -> 3,5,3-triiodothyronine-4-sulfate + H+ + PAP  (cytosol)
   Genes: SULT1A1 or SULT1A2 or SULT1A4 or SULT1A3 Closed in the default model.

23. MAR08537, EC 1.14.16.2
   O2 + tetrahydrobiopterin + tyrosine -> 4alpha-hydroxytetrahydrobiopterin + L-dopa  (cytosol)
   Genes: TH Closed in the default model.

24. MAR08542, EC 1.14.18.1
   2 L-dopa + O2 -> 2 H2O + 2 L-dopaquinone  (cytosol)
   Genes: TYR Closed in the default model.

25. MAR08541, EC 1.14.18.1
   O2 + 2 tyrosine -> 2 L-dopa  (cytosol)
   Genes: TYR

26. Methylamine Oxidase, EC 1.4.3.6
   H2O + methylamine + O2 -> formaldehyde + H2O2 + NH4+  (cytosol)
   Genes: AOC1 or AOC3 or AOC2
   Evidence: PMID 11136547, 14715500, 9131641

27. Acetylation of Tyrosine, EC 2.3.1.1
   acetyl-CoA + tyrosine -> CoA + H+ + N-Acetyl-Tyrosine  (mitochondria)
   Evidence: PMID 7705801, 2507878, 11005799 Closed in the default model.

28. Alternative Route for Formation of Succinylacetone, from Fumarylacetoacetate
   fumarylacetoacetate + H+ + NADH -> NAD+ + Succinyl-Acetoacetate  (cytosol)
   Evidence: PMID 270706, 8790725, 12052898, 16448836, 7246125, 8776026 Closed in the default model.

29. Alternative Route for Formation of Succinylacetone, from Succinyl-Acetoacetate
   H+ + Succinyl-Acetoacetate -> CO2 + Succinylacetone  (cytosol)
   Evidence: PMID 270706, 8790725, 12052898, 16448836, 7246125, 8776026

30. Alternative Route for Formation of Succinylacetone, from Maleylacetoacetate
   4-maleylacetoacetate + H+ + NADH -> NAD+ + Succinyl-Acetoacetate  (cytosol)
   Evidence: PMID 270706, 8790725, 12052898, 16448836, 7246125, 8776026

31. Formation of Vanilpyruvic Acid from Vanilalanine, EC 2.6.1.2
   3-O-methyldopa + AKG -> glutamate + Vanilpyruvic Acid  (cytosol)
   Genes: GPT2 or GPT Closed in the default model.

32. Formation of Vanil-Lactate
   H+ + NADH + Vanilpyruvic Acid -> NAD+ + Vanil-Lactate  (cytosol) Closed in the default model.

33. Acetylation of 3-Methoxy-Tyrosine
   acetyl-CoA + 3-O-methyldopa -> CoA + H+ + N-Acetylvanilalanine  (mitochondria) Closed in the default model.

34. 3, 4-Dihydroxyphenylethanol:NADP+ Reductase, EC 1.1.1.2
   3,4-dihydroxyphenylacetaldehyde + H+ + NADPH -> NADP+ + 3,4-Dihydroxyphenylethanol  (cytosol)
   Genes: AKR1A1
   Evidence: PMID 10797558

35. Gamma-Glutamyltransferase, EC 2.3.2.2
   H2O + 5-S-glutathionyl-L-dopa -> glutamate + 5-S-Cysteinylglycine Dopa  (extracellular)
   Genes: GGT5
   Evidence: PMID 9195564 Closed in the default model.

36. Cysteinylglycine Dipeptidase
   H2O + 5-S-Cysteinylglycine Dopa -> glycine + 5-S-cysteinyldopa  (extracellular)
   Evidence: PMID 9195564 Closed in the default model.

37. MAR04685, EC 1.2.1.5, 1.2.1.39
   H2O + NAD+ + phenylacetaldehyde -> 2 H+ + NADH + phenylacetate  (mitochondria)
   Genes: ALDH3B1 or ALDH3A1 or ALDH3B2 or ALDH1A3
   Evidence: PMID 15230339 Closed in the default model.

38. MAR04687, EC 1.2.1.5
   2 H+ + NADPH + phenylacetate -> H2O + NADP+ + phenylacetaldehyde  (mitochondria)
   Genes: ALDH3B1 or ALDH3A1 or ALDH3B2 or ALDH1A3
   Evidence: PMID 17379813, 18621017 Closed in the default model.

39. MAR06988, EC 1.11.1.8
   2 H+ + H2O2 + 2 iodide -> 2 H2O + iodine  (cytosol)
   Genes: TPO

40. MAR08543, EC 1.11.1.8
   3-iodo-L-tyrosine + iodine -> 3,5-diiodo-L-tyrosine + H+ + iodide  (cytosol)
   Genes: TPO

41. MAR08544, EC 1.11.1.8
   iodine + tyrosine -> 3-iodo-L-tyrosine + H+ + iodide  (cytosol)
   Genes: TPO

42. MAR08533, EC 1.14.18.1
   2 2-carboxy-2,3-dihydro-5,6-dihydroxyindole + O2 -> 2 H2O + 2 L-dopachrome  (cytosol)
   Genes: TYR Closed in the default model.

43. MAR09733
   H+ + L-dopachrome -> CO2 + 5,6-dihydroxyindole  (cytosol) Closed in the default model.

44. MAR09734, EC 1.14.18.1
   O2 + 2 5,6-dihydroxyindole -> 2 H2O + 2 indole-5,6-quinone  (cytosol)
   Genes: TYR Closed in the default model.

45. MAR08540
   5,6-dihydroxyindole-2-carboxylate + O2 + indole-5,6-quinone -> H2O + eumelanin  (cytosol) Closed in the default model.

46. RE3198C
   H+ + L-dopachrome + NADH -> 2-carboxy-2,3-dihydro-5,6-dihydroxyindole + NAD+  (cytosol)
   Evidence: PMID 11744399 Closed in the default model.

47. L-Dopachrome Decarboxylation
   H+ + L-dopachrome -> CO2 + dopaminochrome  (cytosol)
   Evidence: PMID 23683503 Closed in the default model.

48. Tyrosinase: 5, 6-Dihydroxyindole Oxygen Oxidoreductase, EC 1.14.18.1
   2 dopaminochrome + O2 -> 2 H2O + 2 indole-5,6-quinone  (cytosol)
   Genes: TYR
   Evidence: PMID 24548101 Closed in the default model.

49. Leukoaminochrome Autoxidation
   leukoaminochrome + O2 -> H2O2 + 2,3-Dihydro-1H-Indole-5,6-Dione  (cytosol)
   Evidence: PMID 22966478 Closed in the default model.

50. Dt-Diaphorase: NADP Quinone Oxireductase
   H+ + NADPH + 2,3-Dihydro-1H-Indole-5,6-Dione -> leukoaminochrome + NADP+  (cytosol)
   Genes: NQO1
   Evidence: PMID 22966478 Closed in the default model.

51. Dt-Diaphorase: NAD Quinone Oxireductase
   H+ + NADH + 2,3-Dihydro-1H-Indole-5,6-Dione -> leukoaminochrome + NAD+  (cytosol)
   Genes: NQO1
   Evidence: PMID 22966478 Closed in the default model.

52. 2, 3-Dihydro-1H-Indole-5, 6-Dione Tautomerization
   2,3-Dihydro-1H-Indole-5,6-Dione -> dopaminochrome  (cytosol) Closed in the default model.

53. 2, 3-Dihydro-1H-Indole-5, 6-Dione Glutathione Conjugation, EC 2.5.1.18
   GSH + 2,3-Dihydro-1H-Indole-5,6-Dione -> 4-S-Glutathionyl-5,6-Dihydroxyindoline  (cytosol)
   Genes: GSTM2
   Evidence: PMID 24548101 Closed in the default model.